RA5 (SystemsBioinformatics/pub-data): Starch and sucrose metabolism
Organism: Pseudomonas putida KT2440
10 reactions and 11 genes.

1. D-Glucoside glucohydrolase (R03527), EC 3.2.1.21
   H2O + beta-D-Glucoside => D-Glucose + ROH  (system)
   Genes: PP_1403

2. ATP:D-glucose 6-phosphotransferase (R00299), EC 2.7.1.1, 2.7.1.2
   ATP + D-Glucose <=> ADP + D-Glucose 6-phosphate  (system)
   Genes: PP_1011

3. alpha-D-glucose 1,6-phosphomutase (R08639), EC 5.4.2.2, 5.4.2.5
   D-Glucose 1-phosphate <=> D-Glucose 6-phosphate  (system)
   Genes: PP_3578 or PP_5288 or PP_1777

4. Maltose alpha-D-glucosylmutase (R01557), EC 5.4.99.16
   Maltose <=> alpha,alpha-Trehalose  (system)
   Genes: PP_4059

5. 4-alpha-D-[(1->4)-alpha-D-glucano]trehalose glucanohydrolase (trehalose-producing) (R11256), EC 3.2.1.141
   H2O + 1-alpha-D-[(1->4)-alpha-D-Glucosyl](n-1)-alpha-D-glucopyranoside <=> alpha,alpha-Trehalose + Maltodextrin  (system)
   Genes: PP_4051

6. maltodextrin 1-alpha-D-glucosylmutase (R01824), EC 5.4.99.15
   Maltodextrin <=> 1-alpha-D-[(1->4)-alpha-D-Glucosyl](n-1)-alpha-D-glucopyranoside  (system)
   Genes: PP_4053

7. maltodextrin maltohydrolase (R11262), EC 3.2.1.1, 3.2.1.2, 3.2.1.133
   H2O + Maltodextrin <=> Maltose  (system)
   Genes: PP_4059

8. 1,4-alpha-D-Glucan maltohydrolase (R02112), EC 3.2.1.1, 3.2.1.2, 3.2.1.133
   Starch <=> Maltose + Dextrin  (system)
   Genes: PP_4059

9. 1,4-alpha-D-Glucan:1,4-alpha-D-glucan 6-alpha-D-(1,4-alpha-D-glucano)-transferase (R02110), EC 2.4.1.18
   Amylose <=> Starch  (system)
   Genes: PP_4058

10. 1,4-alpha-D-Glucan:orthophosphate alpha-D-glucosyltransferase (R02111), EC 2.4.1.1
   Orthophosphate + Starch <=> D-Glucose 1-phosphate + Amylose  (system)
   Genes: PP_5041 or PP_4055

Genes: PP_1011, PP_4059, PP_4053, PP_4058, PP_5041, PP_4055, PP_1403, PP_3578, PP_5288, PP_1777, PP_4051